P_melaninogenica (behzadk/ParaGEM): Central Metabolism
Organism: an organism or community that the file does not name
3 reactions and 4 genes.
The model file names no subsystems; reactions are grouped by the subsystem or pathway that their identifiers have in BiGG, VMH, KEGG or MetaCyc, so a group may be only a fragment of its pathway.

- Menaquinone 8 [cytosol] + Succinate [cytosol] + 2 H+ [periplasm] => Fumarate [cytosol] + 2 H+ [cytosol] + Menaquinol 8 [cytosol]. Fumarate reductase / succinate dehydrogenase (irreversible) (periplasmic, membrane potential dissipating), encoded by ADK95360_1 and ADK96004_1 and ADK96295_1.
- Butanoyl-CoA <=> Isobutyryl-CoA in the cytosol. Isobutyryl-CoA mutase (EC 5.4.99.13), no gene assigned.
- ATP + Phosphate + Pyruvate => AMP + H+ + Phosphoenolpyruvate + Diphosphate in the cytosol. Pyruvate,phosphate dikinase. (EC 2.7.9.1), encoded by ADK95602_1.